Model Exported from COBRA Toolbox (emilpaulitz/PCM): MetaCyc:seleno-amino acid biosynthesis (plants)
Organism: an organism or community that the file does not name
3 reactions and 20 genes.

1. acetyl-CoA:L-serine O-acetyltransferase (R00586), EC 2.3.1.30
   [FA0705] CoA 2:0 [Acetyl coenzyme A] + Serine → Coenzyme A + O-Acetyl-L-serine  (chloroplast)
   Genes: LOC113295089

2. O3-Acetyl-L-serine acetate-lyase (adding hydrogen sulfide) (R03601), EC 2.5.1.47
   O-Acetyl-L-serine + Hydrogen selenide → Acetate + H+, proton + L-Selenocysteine  (chloroplast)
   Genes: LOC113284643 or LOC113310566 or LOC113317991 or LOC113318056 or LOC113321748 or lcl_NC_039358.1_prot_XP_026421901.1_7214 or lcl_NC_039358.1_prot_XP_026421906.1_7225 or lcl_NC_039358.1_prot_XP_026421921.1_7220 or lcl_NC_039358.1_prot_XP_026421925.1_7222 or lcl_NC_039358.1_prot_XP_026421931.1_7221 or lcl_NC_039358.1_prot_XP_026421967.1_7227 or lcl_NC_039358.1_prot_XP_026421975.1_7228 or lcl_NC_039362.1_prot_XP_026389942.1_6918 or lcl_NC_039362.1_prot_XP_026389944.1_6917

3. 5-methyltetrahydropteroyltri-L-glutamate:L-selenohomocysteine Se-methyltransferase (R09365), EC 2.1.1.14
   5-Methyltetrahydropteroyltri-L-glutamate + Selenohomocysteine → Tetrahydropteroyltri-L-glutamate + L-Selenomethionine  (chloroplast)
   Genes: LOC113276008 or lcl_NC_039366.1_prot_XP_026413033.1_3615 or lcl_NC_039366.1_prot_XP_026413034.1_3616 or lcl_NC_039368.1_prot_XP_026424196.1_1424 or lcl_NC_039368.1_prot_XP_026424197.1_1425